One subsystem of CEN.PK113-7D (cdanielmachado/yeast_36_strains), a genome-scale metabolic model of Saccharomyces cerevisiae S288C: 6 reactions and 6 genes.
The model file names no subsystems; reactions are grouped by the subsystem or pathway that their identifiers have in BiGG, VMH, KEGG or MetaCyc, so a group may be only a fragment of its pathway.

1. Acid phosphatase  extracellular  secreted, EC 3.1.3.102, 3.1.3.2
   FMN + H2O => Phosphate + Riboflavin  (extracellular space)
   Genes: PHO5 [YBR093C] or PHO11 [YAR071W]

2. GTP cyclohydrolase II
   GTP + 3 H2O => 2 5 Diamino 6 hydroxy 4 5 phosphoribosylamino pyrimidine + Formate + 2 H+ + Diphosphate  (cytosol)
   Genes: RIB1 [YBL033C]

3. 2 5 diamino 6 ribosylamino 4 3H  pyrimidinone 5  phosphate reductase  nadph
   2 5 Diamino 6 hydroxy 4 5 phosphoribosylamino pyrimidine + H+ + NADPH => 2 5 diamino 6 ribitylamino 4 3H pyrimidinone 5 phosphate + NADP+  (cytosol)
   Genes: RIB7 [YBR153W]

4. 2 5 diamino 6 ribitylamino 4 3H  pyrimidinone 5  phosphate deaminase
   2 5 diamino 6 ribitylamino 4 3H pyrimidinone 5 phosphate + H2O + H+ => 5-Amino-6-(5'-phosphoribitylamino)uracil + Ammonium  (cytosol)
   Genes: RIB2 [YOL066C]

5. Riboflavin kinase  mitochondrial, EC 2.7.1.26
   ATP + Riboflavin => ADP + FMN + H+  (mitochondria)
   Genes: FMN1 [YDR236C]

6. FMN adenylyltransferase, EC 2.7.7.2
   ATP + FMN + H+ => FAD + Diphosphate  (mitochondria)

Genes: PHO5, PHO11, RIB7, RIB2, RIB1, FMN1

Subsystem: Riboflavin metabolism